bin_48 (msysbio/microbetag): Alternate Carbon and Nitrogen source, Dipeptide Metabolism
Organism: an organism or community that the file does not name
14 reactions and 2 genes.
The model file names no subsystems; reactions are grouped by the subsystem or pathway that their identifiers have in BiGG, VMH, KEGG or MetaCyc, so a group may be only a fragment of its pathway.

1. 1 Pyrroline 2 carboxylate cyclation (1P2CBXLCYCL)
   5-Amino-2-oxopentanoate ⇌ 1-Pyrroline-2-carboxylate + H2O + H+  (cytosol)
   Genes: none (spontaneous)

2. Aminopeptidase  Ala His (AMPTASEAH)
   L alaninylhistidine + H2O → L-Alanine + L-Histidine  (cytosol)
   Genes: SCN18_26_2_15_R4_B_scaffold_278_117429_118916__ or SCN18_26_2_15_R4_B_scaffold_521_17064_20558__

3. Aminopeptidase  Ala Leu (AMPTASEAL)
   L alaninylleucine + H2O → L-Alanine + L-Leucine  (cytosol)
   Genes: SCN18_26_2_15_R4_B_scaffold_278_117429_118916__ or SCN18_26_2_15_R4_B_scaffold_521_17064_20558__

4. Hydrolysis of Leucylleucine in the small intestine for cellular uptake (LEULEULAPc), EC 3.4.13
   H2O + Leucylleucine ⇌ 2 L-Leucine  (cytosol)
   Genes: SCN18_26_2_15_R4_B_scaffold_278_117429_118916__ or SCN18_26_2_15_R4_B_scaffold_521_17064_20558__

5. Aminopeptidase  Ala Thr (AMPTASEAT)
   L alaninylthreonine + H2O → L-Alanine + L-Threonine  (cytosol)
   Genes: SCN18_26_2_15_R4_B_scaffold_278_117429_118916__ or SCN18_26_2_15_R4_B_scaffold_521_17064_20558__

6. Aminopeptidase  Ala Trp (AMPTASEATRP)
   L alaninyltryptophan + H2O → L-Alanine + L-Tryptophan  (cytosol)
   Genes: SCN18_26_2_15_R4_B_scaffold_278_117429_118916__ or SCN18_26_2_15_R4_B_scaffold_521_17064_20558__

7. Aminopeptidase  Gly Gln (AMPTASEGGLN)
   L glycinylglutamine + H2O → L-Glutamine + Glycine  (cytosol)
   Genes: SCN18_26_2_15_R4_B_scaffold_278_117429_118916__ or SCN18_26_2_15_R4_B_scaffold_521_17064_20558__

8. Aminopeptidase  Gly Glu (AMPTASEGGLU)
   L glycinylglutamate + H2O → L-Glutamate + Glycine  (cytosol)
   Genes: SCN18_26_2_15_R4_B_scaffold_278_117429_118916__ or SCN18_26_2_15_R4_B_scaffold_521_17064_20558__

9. Aminopeptidase  Gly Met (AMPTASEGM)
   L Glycinylmethionine + H2O → Glycine + L-Methionine  (cytosol)
   Genes: SCN18_26_2_15_R4_B_scaffold_278_117429_118916__ or SCN18_26_2_15_R4_B_scaffold_521_17064_20558__

10. Aminopeptidase  Gly Ser (AMPTASEGS)
   L glycinylserine + H2O → Glycine + L-Serine  (cytosol)
   Genes: SCN18_26_2_15_R4_B_scaffold_278_117429_118916__ or SCN18_26_2_15_R4_B_scaffold_521_17064_20558__

11. Aminopeptidase  His Gly (AMPTASEHG)
   H2O + L histidinylglycine → Glycine + L-Histidine  (cytosol)
   Genes: SCN18_26_2_15_R4_B_scaffold_278_117429_118916__ or SCN18_26_2_15_R4_B_scaffold_521_17064_20558__

12. Aminopeptidase  His His (AMPTASEHH)
   H2O + L histidinylhistidine → 2 L-Histidine  (cytosol)
   Genes: SCN18_26_2_15_R4_B_scaffold_278_117429_118916__ or SCN18_26_2_15_R4_B_scaffold_521_17064_20558__

13. Hydrolysis of glycylycine for uptake (GLYGLYCNc)
   Glycylglycine + H2O → 2 Glycine  (cytosol)
   Genes: SCN18_26_2_15_R4_B_scaffold_278_117429_118916__ or SCN18_26_2_15_R4_B_scaffold_521_17064_20558__

14. Hydrolysis of glycylphenylalanine (GLYPHEHYc), EC 3.4.11.2
   Glycylphenylalanine + H2O → Glycine + L-Phenylalanine  (cytosol)
   Genes: SCN18_26_2_15_R4_B_scaffold_278_117429_118916__ or SCN18_26_2_15_R4_B_scaffold_521_17064_20558__

Genes: SCN18_26_2_15_R4_B_scaffold_278_117429_118916__, SCN18_26_2_15_R4_B_scaffold_521_17064_20558__